Arginine and Proline Metabolism in Lactococcus cremoris subsp. cremoris MG1363
Subsystem of L_lactis_MG1363 (opencobra/cobratoolbox), a genome-scale metabolic model of Lactococcus cremoris subsp. cremoris MG1363. It holds 5 reactions and 7 genes.

1. acetylornithine deacetylase (ACODA), EC 3.5.1.14, 3.5.1.16
   N2 Acetyl L ornithine + H2O => Acetate + L_Ornithine  (cytosol)
   Genes: llmg_0536

2. ornithine carbamoyltransferase (OCBT), EC 2.1.3.3
   Carbamoyl_phosphate + L_Ornithine <=> L_Citrulline + H + Phosphate  (cytosol)
   Genes: llmg_2312 or llmg_1754

3. Arginyl tRNA synthetase (ARGTRS), EC 6.1.1.19
   L_Arginine + ATP + tRNA Arg => AMP + L Arginyl tRNA Arg + H + Diphosphate  (cytosol)
   Genes: llmg_2314

4. Carbamate kinase reversible (CBMK3)
   ATP + CO2 + Ammonium <=> ADP + Carbamoyl_phosphate + 2 H  (cytosol)
   Genes: llmg_2310 or llmg_2309

5. methylthioadenosine nucleosidase (MTAN), EC 3.2.2.16, 3.2.2.9
   5_Methylthioadenosine + H2O => 5 Methylthio D ribose + Adenine  (cytosol)
   Genes: llmg_2073